GCF_001425485 (apachecolab/GEM-Generation-Pipeline): Carbohydrate Metabolism
Organism: an organism or community that the file does not name
3 reactions and 3 genes.
The model file names no subsystems; reactions are grouped by the subsystem or pathway that their identifiers have in BiGG, VMH, KEGG or MetaCyc, so a group may be only a fragment of its pathway.

1. Catechol oxygen 2 3-oxidoreductasedecyclizing
   Catechol + O2 -> 2-Hydroxymuconate semialdehyde  (cytosol)
   Genes: WP_056699352.1

2. Aldose 1-epimerase, EC 5.1.3.3
   Alpha D-glucose <-> D-Glucose  (cytosol)
   Genes: WP_056688103.1

3. Hexokinase (D-fructose:ATP)
   ATP + D-Fructose -> ADP + D-Fructose 6-phosphate + H+  (cytosol)
   Genes: WP_056696075.1